One subsystem of 1227363.6 (emmamglass/ProbioticsAndWomensHealth), a genome-scale metabolic model of Ligilactobacillus saerimneri 30a: 3 reactions and 2 genes.
The model file names no subsystems; reactions are grouped by the subsystem or pathway that their identifiers have in BiGG, VMH, KEGG or MetaCyc, so a group may be only a fragment of its pathway.
The model names genes by KEGG entries, such as lrm:LRC_12680. These are probably homologs, not this organism's own genes.

1. 1D-myo-Inositol 1-phosphate phosphohydrolase, EC 3.1.3.25
   Inositol 1-phosphate + H2O → L-Inositol + Phosphate  (cytosol)
   Genes: lrm:LRC_12680

2. 1D-myo-Inositol 4-phosphate phosphohydrolase, EC 3.1.3.25
   Inositol 4-phosphate + H2O → Phosphate + L-Inositol  (cytosol)
   Genes: lrm:LRC_12680

3. scyllo-inositol:NADP+ oxidoreductase, EC 1.1.1.-, 1.1.1.371
   scyllo-Inositol + NADP ⇌ 2-Inosose + NADPH + H+  (cytosol)
   Genes: liv:LIV_1702

Genes: lrm:LRC_12680, liv:LIV_1702

Subsystem: Inositol phosphate metabolism